One subsystem of AGORA2 Streptococcus pneumoniae EU NP02, a genome-scale metabolic model of Streptococcus pneumoniae EU NP02, version 2.01: 18 reactions and 18 genes.

1. 2-dehydro-3-deoxy-D-gluconate-6-phosphate, EC 4.1.2.14
   2-Dehydro-3-deoxy-D-gluconate 6-phosphate ⇌ Glyceraldehyde 3-phosphate + Pyruvate  (cytosol)
   Genes: 760878.3.311_1.peg

2. 2-Deoxy-D-ribose-5-phosphate acetaldehyde-lyase, EC 4.1.2.4
   2-deoxy-D-ribose 5-phosphate(2-) ⇌ Acetaldehyde + Glyceraldehyde 3-phosphate  (cytosol)
   Genes: CN67_RS08850

3. Transketolase, EC 2.2.1.1
   alpha-D-Ribose 5-phosphate + D-xylulose 5-phosphate(2-) ⇌ Glyceraldehyde 3-phosphate + Sedoheptulose 7-phosphate  (cytosol)
   Genes: 760878.3.1001_42.peg or 760878.3.1965_42.peg or 760878.3.2066_43.peg or 760878.3.2067_44.peg

4. Transketolase, EC 2.2.1.1
   D-Erythrose 4-phosphate + D-xylulose 5-phosphate(2-) ⇌ D-Fructose 6-phosphate + Glyceraldehyde 3-phosphate  (cytosol)
   Genes: 760878.3.1001_42.peg or 760878.3.1965_42.peg or 760878.3.2066_43.peg or 760878.3.2067_44.peg

5. ATPSedoheptulose 7-phosphate 1-phosphotransferase, EC 2.7.1.11
   ATP + Sedoheptulose 7-phosphate → ADP + proton + Sedoheptulose 1,7-bisphosphate  (cytosol)
   Genes: CN67_RS09125

6. Sedoheptulose 1,7-bisphosphate D-glyceraldehyde-3-phosphate-lyase, EC 4.1.2.13
   Sedoheptulose 1,7-bisphosphate ⇌ Dihydroxyacetone phosphate + D-Erythrose 4-phosphate  (cytosol)
   Genes: CN67_RS05955

7. beta-D-Glucose-6-phosphateNADP+ 1-oxoreductase, EC 1.1.1.49
   beta-D-glucose 6-phosphate + Nicotinamide adenine dinucleotide phosphate ⇌ 6-phospho-D-glucono-1,5-lactone + proton + Nicotinamide adenine dinucleotide phosphate - reduced  (cytosol)
   Genes: 760878.3.1558_46.peg

8. 6-Phosphogluconolactonase, EC 3.1.1.31
   6-phospho-D-glucono-1,5-lactone + Water → 6-Phospho-D-gluconate + proton  (cytosol)
   Genes: 760878.3.1108_32.peg

9. Phosphogluconate Dehydrogenase, EC 1.1.1.351, 1.1.1.44
   6-Phospho-D-gluconate + Nicotinamide adenine dinucleotide phosphate → Carbon dioxide + Nicotinamide adenine dinucleotide phosphate - reduced + D-ribulose 5-phosphate(2-)  (cytosol)
   Genes: 760878.3.363_18.peg

10. Ribulose 5-Phosphate 3-Epimerase, EC 5.1.3.1
   D-ribulose 5-phosphate(2-) ⇌ D-xylulose 5-phosphate(2-)  (cytosol)
   Genes: CN67_RS12380 or CN67_RS07935

11. Ribose-5-Phosphate Isomerase, EC 5.3.1.6
   alpha-D-Ribose 5-phosphate ⇌ D-ribulose 5-phosphate(2-)  (cytosol)
   Genes: CN67_RS08780

12. glucose 6-phosphate dehydrogenase
   D-Glucose 6-phosphate + Nicotinamide adenine dinucleotide phosphate → 6-phospho-D-glucono-1,5-lactone + proton + Nicotinamide adenine dinucleotide phosphate - reduced  (cytosol)
   Genes: 760878.3.1558_46.peg

13. Phosphopentomutase, EC 5.4.2.-, 5.4.2.2, 5.4.2.7
   alpha-D-Ribose 1-phosphate ⇌ alpha-D-Ribose 5-phosphate  (cytosol)
   Genes: CN67_RS08785

14. Phosphoribosylpyrophosphate Synthetase, EC 2.7.6.1
   ATP + alpha-D-Ribose 5-phosphate ⇌ AMP + proton + 5-Phospho-alpha-D-ribose 1-diphosphate  (cytosol)
   Genes: CN67_RS03375 or CN67_RS10050

15. L-ribulokinase (L-ribulose), EC 2.7.1.16
   ATP + L-Ribulose → ADP + proton + L-Ribulose 5-phosphate  (cytosol)

16. Xylitol Dehydrogenase (D-Xyulose-Forming), EC 1.1.1.9
   Nicotinamide adenine dinucleotide + xylitol ⇌ proton + Nicotinamide adenine dinucleotide - reduced + D-xylulose  (cytosol)
   Genes: CN67_RS10760

17. Xylulokinase, EC 2.7.1.17
   ATP + D-xylulose → ADP + proton + D-xylulose 5-phosphate(2-)  (cytosol)

18. 2-Deoxy-D-Ribose 1-Phosphate 1, 5-Phosphomutase Ec:5.4.2.7
   2-Deoxy-D-ribose 1-phosphate ⇌ 2-deoxy-D-ribose 5-phosphate(2-)  (cytosol)
   Genes: CN67_RS08785

Genes: CN67_RS08850, 760878.3.311_1.peg, CN67_RS05955, 760878.3.1558_46.peg, 760878.3.363_18.peg, CN67_RS09125, 760878.3.1108_32.peg, CN67_RS08785, CN67_RS03375, CN67_RS10050, CN67_RS12380, CN67_RS07935, CN67_RS08780, 760878.3.1001_42.peg, 760878.3.1965_42.peg, 760878.3.2066_43.peg, 760878.3.2067_44.peg, CN67_RS10760

Subsystem: Pentose phosphate pathway